One subsystem of 2702.331 (emmamglass/Gardnerella_Pangenome), a genome-scale metabolic model of Gardnerella vaginalis: 5 reactions and 5 genes.
The model file names no subsystems; reactions are grouped by the subsystem or pathway that their identifiers have in BiGG, VMH, KEGG or MetaCyc, so a group may be only a fragment of its pathway.
Identifiers like aad:TC41_0457 are KEGG genes, often of other species, which seem to stand in for this genome's matching genes.

1. 5-Oxopent-3-ene-1,2,5-tricarboxylate carboxy-lyase, EC 4.1.1.68
   H+ + 5-Carboxy-2-oxohept-3-enedioate → 2-Hydroxyhepta-2,4-dienedioate + CO2  (cytosol)
   Genes: aad:TC41_0457

2. rxn02885, EC 5.3.2.M1, 5.3.3.-
   2-Oxohept-3-enedioate ⇌ 2-Hydroxyhepta-2,4-dienedioate  (cytosol)
   Genes: aad:TC41_0457

3. 3,4-Dihydroxyphenylglycolaldehyde Reductase, EC 1.1.1.1
   3,4-Dihydroxymandelaldehyde + NADH + H+ ⇌ 3,4-Dihydroxyphenylethyleneglycol + NAD  (cytosol)
   Genes: gvh:HMPREF9231_0240 or gvg:HMPREF0421_20841

4. 3-(4-Hydroxyphenyl)pyruvate keto-enol-isomerase, EC 5.3.2.1
   p-hydroxyphenylpyruvate → 4-Hydroxy-enol-phenylpyruvate  (cytosol)
   Genes: nop:Nos7524_1812

5. 3,4-Dihydroxy-L-Phenylalanine:Oxygen 4,5-Oxidoreductase (Recyclizing), EC 1.13.11.-, 1.13.11.29
   L-Dopa + O2 → 4-(L-Alanin-3-yl)-2-hydroxy-cis,cis-muconate 6-semialdehyde + H+  (cytosol)
   Genes: mtv:RVBD_0781

Subsystem: Tyrosine metabolism